wProt1_new (hongzhonglu/digital_cell_course): Transport (part 23 of 30)
Organism: Saccharomyces cerevisiae S288C
4660 reactions and 561 genes.
The model file names no subsystems; reactions are grouped by the subsystem or pathway that their identifiers have in BiGG, VMH, KEGG or MetaCyc, so a group may be only a fragment of its pathway.

3155. O2 transport (reversible) (r_1978_REV)
   oxygen [mitochondrion] -> oxygen [cytosol]

3156. O2 transport (reversible) (r_1979_REV)
   oxygen [cytosol] -> oxygen [extracellular space]

3157. O2 transport (reversible) (r_1980_REV)
   oxygen [compartment p] -> oxygen [cytosol]

3158. phosphate transport (reversible) (r_2008_REV)
   phosphate [vacuole] -> phosphate [cytosol]

3159. pyrophosphate transport (reversible) (r_2032_REV)
   diphosphate [mitochondrion] -> diphosphate [cytosol]

3160. water diffusion (reversible) (r_2094_REV)
   H2O [er] -> H2O [cytosol]

3161. water diffusion (reversible) (r_2095_REV)
   H2O [Golgi apparatus] -> H2O [cytosol]

3162. water diffusion (reversible) (r_2096_REV)
   H2O [mitochondrion] -> H2O [cytosol]

3163. water diffusion (reversible) (r_2097_REV)
   H2O [nucleus] -> H2O [cytosol]

3164. water diffusion (reversible) (r_2098_REV)
   H2O [compartment p] -> H2O [cytosol]

3165. water diffusion (reversible) (r_2099_REV)
   H2O [vacuole] -> H2O [cytosol]

3166. coenzyme A: cytoplasm to LP (reversible) (r_2125_REV)
   coenzyme A [lp] -> coenzyme A [cytosol]

3167. H+ transport, cytoplasm-ER membrane (reversible) (r_3525_REV)
   H+ [erm] -> H+ [cytosol]

3168. H2O transport, cytoplasm-ER membrane (reversible) (r_3526_REV)
   H2O [erm] -> H2O [cytosol]

3169. CO2 transport, cytoplasm-ER membrane (reversible) (r_3527_REV)
   carbon dioxide [erm] -> carbon dioxide [cytosol]

3170. coenzyme A transport, cytoplasm-ER membrane (reversible) (r_3528_REV)
   coenzyme A [erm] -> coenzyme A [cytosol]

3171. NADPH transport, cytoplasm-ER membrane (reversible) (r_3529_REV)
   NADPH [erm] -> NADPH [cytosol]

3172. O2 transport, cytoplasm-ER membrane (reversible) (r_3531_REV)
   oxygen [erm] -> oxygen [cytosol]

3173. NADH transport, cytoplasm-ER membrane (reversible) (r_3532_REV)
   NADH [erm] -> NADH [cytosol]

3174. NAD transport, cytoplasm-ER membrane (reversible) (r_3533_REV)
   NAD [erm] -> NAD [cytosol]

3175. diphosphate transport, cytoplasm-ER membrane (reversible) (r_3536_REV)
   diphosphate [erm] -> diphosphate [cytosol]

3176. phosphate transport, cytoplasm-ER membrane (reversible) (r_3537_REV)
   phosphate [erm] -> phosphate [cytosol]

3177. CMP transport, cytoplasm-ER membrane (reversible) (r_3540_REV)
   CMP [erm] -> CMP [cytosol]

3178. ATP transport, cytoplasm-ER membrane (reversible) (r_3543_REV)
   ATP [erm] -> ATP [cytosol]

3179. AMP transport, cytoplasm-ER membrane (reversible) (r_3544_REV)
   AMP [erm] -> AMP [cytosol]

3180. NADPH transport, cytoplasm-lipid particle (reversible) (r_3583_REV)
   NADPH [lp] -> NADPH [cytosol]

3181. ATP transport, cytoplasm-lipid particle (reversible) (r_3585_REV)
   ATP [lp] -> ATP [cytosol]

3182. AMP transport, cytoplasm-lipid particle (reversible) (r_3586_REV)
   AMP [lp] -> AMP [cytosol]

3183. diphosphate transport, cytoplasm-lipid particle (reversible) (r_3587_REV)
   diphosphate [lp] -> diphosphate [cytosol]

3184. H2O transport, cytoplasm-lipid particle (reversible) (r_3596_REV)
   H2O [lp] -> H2O [cytosol]

3185. ATP transport, cytoplasm-cell envelope (reversible) (r_3601_REV)
   ATP [ce] -> ATP [cytosol]

3186. ADP transport, cytoplasm-cell envelope (reversible) (r_3602_REV)
   ADP [ce] -> ADP [cytosol]

3187. H+ transport, cytoplasm-cell envelope (reversible) (r_3603_REV)
   H+ [ce] -> H+ [cytosol]

3188. H2O transport, cytoplasm-cell envelope (reversible) (r_3604_REV)
   H2O [ce] -> H2O [cytosol]

3189. phosphate transport, cytoplasm-cell envelope (reversible) (r_3605_REV)
   phosphate [ce] -> phosphate [cytosol]

3190. H2O transport, cytoplasm-vacuolar membrane (reversible) (r_3648_REV)
   H2O [vm] -> H2O [cytosol]

3191. phosphate transport, cytoplasm-vacuolar membrane (reversible) (r_3649_REV)
   phosphate [vm] -> phosphate [cytosol]

3192. H+ transport, cytoplasm-vacuolar membrane (reversible) (r_3650_REV)
   H+ [vm] -> H+ [cytosol]

3193. ATP transport, cytoplasm-vacuolar membrane (reversible) (r_3651_REV)
   ATP [vm] -> ATP [cytosol]

3194. ADP transport, cytoplasm-vacuolar membrane (reversible) (r_3652_REV)
   ADP [vm] -> ADP [cytosol]

3195. carbon dioxide transport, cytoplasm-vacuolar membrane (reversible) (r_3653_REV)
   carbon dioxide [vm] -> carbon dioxide [cytosol]

3196. H2O transport, cytoplasm-Golgi membrane (reversible) (r_3662_REV)
   H2O [gm] -> H2O [cytosol]

3197. phosphate transport, cytoplasm-Golgi membrane (reversible) (r_3663_REV)
   phosphate [gm] -> phosphate [cytosol]

3198. H+ transport, cytoplasm-Golgi membrane (reversible) (r_3664_REV)
   H+ [gm] -> H+ [cytosol]

3199. carbon dioxide transport, cytoplasm-Golgi membrane (reversible) (r_3665_REV)
   carbon dioxide [gm] -> carbon dioxide [cytosol]

3200. ATP transport, cytoplasm-Golgi membrane (reversible) (r_3666_REV)
   ATP [gm] -> ATP [cytosol]

3201. ADP transport, cytoplasm-Golgi membrane (reversible) (r_3667_REV)
   ADP [gm] -> ADP [cytosol]

3202. H2O transport, cytoplasm-mitochondrial membrane (reversible) (r_3668_REV)
   H2O [mitochondrial membrane] -> H2O [cytosol]

3203. carbon dioxide transport, cytoplasm-mitochondrial membrane (reversible) (r_3669_REV)
   carbon dioxide [mitochondrial membrane] -> carbon dioxide [cytosol]

3204. coenzyme A transport, mitochondrial membrane-cytoplasm (reversible) (r_3680_REV)
   coenzyme A [cytosol] -> coenzyme A [mitochondrial membrane]

3205. H+ transport, mitochondrion-mitochondrial membrane (reversible) (r_3957_REV)
   H+ [mitochondrial membrane] -> H+ [mitochondrion]

3206. CMP transport, mitochondrion-mitochondrial membrane (reversible) (r_3959_REV)
   CMP [mitochondrial membrane] -> CMP [mitochondrion]

3207. phosphate transport, mitochondrion-mitochondrial membrane (reversible) (r_3961_REV)
   phosphate [mitochondrial membrane] -> phosphate [mitochondrion]

3208. diphosphate transport, mitochondrion-mitochondrial membrane (reversible) (r_3962_REV)
   diphosphate [mitochondrial membrane] -> diphosphate [mitochondrion]

3209. Pyrophosphate transport in via proton symport (reversible) (r_4460_REV)
   diphosphate [cytosol] + 2 H+ [cytosol] -> 2 H+ [extracellular space] + diphosphate [extracellular space]

3210. AMP transport in/out via proton symport (reversible) (r_4463_REV)
   AMP [cytosol] + H+ [cytosol] -> H+ [extracellular space] + AMP [extracellular space]

3211. CMP transport in/out via proton symport (reversible) (r_4466_REV)
   CMP [cytosol] + H+ [cytosol] -> H+ [extracellular space] + CMP [extracellular space]

3212. (R)-lactate:ferricytochrome-c 2-oxidoreductase (No1) (r_0002No1)
   1.85185e-07 prot_P00045 [cytosol] + pmet_r_0002 [mitochondrion] + 1.85185e-07 prot_P46681 [cytosol] -> 2 ferrocytochrome c [mitochondrion] + pyruvate [mitochondrion]
   Genes: DLD2 and CYC7

3213. (R)-lactate:ferricytochrome-c 2-oxidoreductase (No2) (r_0002No2)
   1.85185e-07 prot_P00044 [cytosol] + pmet_r_0002 [mitochondrion] + 1.85185e-07 prot_P46681 [cytosol] -> 2 ferrocytochrome c [mitochondrion] + pyruvate [mitochondrion]
   Genes: DLD2 and CYC1

3214. 1,3-beta-glucan synthase (No1) (r_0005No1)
   pmet_r_0005 [cytosol] + 1.1447e-06 prot_P40989 [cytosol] -> (1->3)-beta-D-glucan [ce] + H+ [cytosol] + UDP [cytosol]
   Genes: GSC2

3215. (1->3)-beta-D-glucan transport (r_1543)
   (1->3)-beta-D-glucan [ce] -> (1->3)-beta-D-glucan [cytosol]

3216. (1->3)-beta-D-glucan transport (reversible) (r_1543_REV)
   (1->3)-beta-D-glucan [cytosol] -> (1->3)-beta-D-glucan [ce]

3217. 1,3-beta-glucan synthase (No2) (r_0005No2)
   pmet_r_0005 [cytosol] + 1.19715e-06 prot_Q04952 [cytosol] -> (1->3)-beta-D-glucan [ce] + H+ [cytosol] + UDP [cytosol]
   Genes: FKS3

3218. 1,3-beta-glucan synthase (No3) (r_0005No3)
   pmet_r_0005 [cytosol] + 2.08333e-05 prot_P38631 [cytosol] + 2.08333e-05 prot_P25358 [cytosol] -> (1->3)-beta-D-glucan [ce] + H+ [cytosol] + UDP [cytosol]
   Genes: FKS1 and ELO2

3219. 2-aceto-2-hydroxybutanoate synthase (No1) (r_0016No1)
   pmet_r_0016 [mitochondrion] + 1.72533e-05 prot_P25605 [cytosol] + 1.72533e-05 prot_P07342 [cytosol] -> (S)-2-acetyl-2-hydroxybutanoate [mitochondrion] + carbon dioxide [mitochondrion]
   Genes: ILV6 and ILV2

3220. ketol-acid reductoisomerase (2-aceto-2-hydroxybutanoate) (No1) (r_0669No1)
   (S)-2-acetyl-2-hydroxybutanoate [mitochondrion] + H+ [mitochondrion] + NADPH [mitochondrion] + 0.000283447 prot_P06168 [cytosol] -> (2R,3R)-2,3-dihydroxy-3-methylpentanoate [mitochondrion] + NADP(+) [mitochondrion]
   Genes: ILV5

3221. dihydroxy-acid dehydratase (2,3-dihydroxy-3-methylpentanoate) (No1) (r_0353No1)
   (2R,3R)-2,3-dihydroxy-3-methylpentanoate [mitochondrion] + 1.11111e-05 prot_P39522 [cytosol] -> (S)-3-methyl-2-oxopentanoate [mitochondrion] + H2O [mitochondrion]
   Genes: ILV3

3222. 2-aceto-2-hydroxybutanoate synthase (No2) (r_0016No2)
   pmet_r_0016 [mitochondrion] + 1.72533e-05 prot_P07342 [cytosol] -> (S)-2-acetyl-2-hydroxybutanoate [mitochondrion] + carbon dioxide [mitochondrion]
   Genes: ILV2

3223. 2-deoxy-D-arabino-heptulosonate 7-phosphate synthetase (No1) (r_0020No1)
   pmet_r_0020 [mitochondrion] + 2.27687e-06 prot_P14843 [cytosol] -> 7-phospho-2-dehydro-3-deoxy-D-arabino-heptonic acid [mitochondrion] + phosphate [mitochondrion]
   Genes: ARO3

3224. 2-dehydro-3-deoxy-D-arabino-heptonate7-phohsphate transport (reversible) (r_1567_REV)
   7-phospho-2-dehydro-3-deoxy-D-arabino-heptonic acid [mitochondrion] -> 7-phospho-2-dehydro-3-deoxy-D-arabino-heptonic acid [cytosol]

3225. 2-dehydro-3-deoxy-D-arabino-heptonate7-phohsphate transport (r_1567)
   7-phospho-2-dehydro-3-deoxy-D-arabino-heptonic acid [cytosol] -> 7-phospho-2-dehydro-3-deoxy-D-arabino-heptonic acid [mitochondrion]

3226. 2-deoxy-D-arabino-heptulosonate 7-phosphate synthetase (No2) (r_0020No2)
   pmet_r_0020 [mitochondrion] + 2.27687e-06 prot_P32449 [cytosol] -> 7-phospho-2-dehydro-3-deoxy-D-arabino-heptonic acid [mitochondrion] + phosphate [mitochondrion]
   Genes: ARO4

3227. 3-hexaprenyl-4-hydroxy-5-methoxybenzoate decarboxylase (No1) (r_0044No1)
   3-hexaprenyl-4-hydroxy-5-methoxybenzoic acid [mitochondrion] + H+ [mitochondrion] + 0.000129199 prot_P33751 [cytosol] + 0.000129199 prot_Q03034 [cytosol] -> 2-hexaprenyl-6-methoxyphenol [mitochondrion] + carbon dioxide [mitochondrion]
   Genes: PAD1 and FDC1

3228. acetolactate synthase (No1) (r_0097No1)
   3.45066e-05 prot_P25605 [cytosol] + 3.45066e-05 prot_P07342 [cytosol] + pmet_r_0097 [mitochondrion] -> 2-acetyllactic acid [mitochondrion] + carbon dioxide [mitochondrion]
   Genes: ILV6 and ILV2

3229. acetohydroxy acid isomeroreductase (No1) (r_0096No1)
   2-acetyllactic acid [mitochondrion] + H+ [mitochondrion] + NADPH [mitochondrion] + 1.51791e-05 prot_P06168 [cytosol] -> (R)-2,3-dihydroxy-3-methylbutanoate [mitochondrion] + NADP(+) [mitochondrion]
   Genes: ILV5

3230. dihydroxy-acid dehydratase (2,3-dihydroxy-3-methylbutanoate) (No1) (r_0352No1)
   (R)-2,3-dihydroxy-3-methylbutanoate [mitochondrion] + 1.11111e-05 prot_P39522 [cytosol] -> 3-methyl-2-oxobutanoate [mitochondrion] + H2O [mitochondrion]
   Genes: ILV3

3231. acetolactate synthase (No2) (r_0097No2)
   3.45066e-05 prot_P07342 [cytosol] + pmet_r_0097 [mitochondrion] -> 2-acetyllactic acid [mitochondrion] + carbon dioxide [mitochondrion]
   Genes: ILV2

3232. acid phosphatase (secreted) (No1) (r_0116No1)
   pmet_r_0116 [extracellular space] + 2.98994e-07 prot_P00635 [cytosol] -> phosphate [extracellular space] + riboflavin [extracellular space]
   Genes: PHO5

3233. riboflavin transport (r_2040)
   riboflavin [extracellular space] -> riboflavin [cytosol]

3234. riboflavin transport (r_2039)
   riboflavin [cytosol] -> riboflavin [mitochondrion]

3235. riboflavin kinase (No1) (r_0966No1)
   ATP [mitochondrion] + riboflavin [mitochondrion] + 0.00277778 prot_Q03778 [cytosol] -> ADP [mitochondrion] + FMN [mitochondrion] + H+ [mitochondrion]
   Genes: FMN1

3236. UTP transport (r_1275)
   FMN [mitochondrion] + H+ [cytosol] + UMP [mitochondrion] + UTP [cytosol] -> FMN [cytosol] + H+ [mitochondrion] + UMP [cytosol] + UTP [mitochondrion]
   Genes: RIM2

3237. FMN adenylyltransferase (No1) (r_1790No1)
   ATP [mitochondrion] + FMN [mitochondrion] + H+ [mitochondrion] + 0.33548 prot_P38913 [cytosol] -> diphosphate [mitochondrion] + FAD [mitochondrion]
   Genes: FAD1

3238. acid phosphatase (secreted) (No2) (r_0116No2)
   pmet_r_0116 [extracellular space] + 2.98994e-07 prot_P35842 [cytosol] -> phosphate [extracellular space] + riboflavin [extracellular space]
   Genes: PHO11

3239. acid phosphatase (secreted) (No3) (r_0116No3)
   pmet_r_0116 [extracellular space] + 2.98994e-07 prot_P24031 [cytosol] -> phosphate [extracellular space] + riboflavin [extracellular space]
   Genes: PHO3

3240. acid phosphatase (secreted) (No4) (r_0116No4)
   pmet_r_0116 [extracellular space] + 2.98994e-07 prot_P38693 [cytosol] -> phosphate [extracellular space] + riboflavin [extracellular space]
   Genes: PHO12

3241. acyl carrier protein synthase (No1) (r_0119No1)
   coenzyme A [mitochondrion] + H2O [mitochondrion] + 0.00115741 prot_Q12036 [cytosol] -> adenosine 3',5'-bismonophosphate [mitochondrion] + 2 H+ [mitochondrion] + pantetheine 4'-phosphate [mitochondrion]
   Genes: PPT2

3242. adenosine 3',5'-bisphosphate transport (reversible) (r_1642_REV)
   adenosine 3',5'-bismonophosphate [mitochondrion] -> adenosine 3',5'-bismonophosphate [cytosol]

3243. adenosine 3',5'-bisphosphate transport (r_1642)
   adenosine 3',5'-bismonophosphate [cytosol] -> adenosine 3',5'-bismonophosphate [mitochondrion]

3244. PAP uniport (reversible) (r_1998_REV)
   adenosine 3',5'-bismonophosphate [cytosol] -> adenosine 3',5'-bismonophosphate [extracellular space]

3245. PAP uniport (r_1998)
   adenosine 3',5'-bismonophosphate [extracellular space] -> adenosine 3',5'-bismonophosphate [cytosol]

3246. panthetheine 4'-phosphate transport (reversible) (r_1996_REV)
   pantetheine 4'-phosphate [mitochondrion] -> pantetheine 4'-phosphate [cytosol]

3247. panthetheine 4'-phosphate transport (r_1996)
   pantetheine 4'-phosphate [cytosol] -> pantetheine 4'-phosphate [mitochondrion]

3248. acyl-CoA:sterol acyltransferase (oleoyl-CoA:ergosterol), ER membrane (No1) (r_0127No1)
   2.68998e-08 prot_P25628 [cytosol] + pmet_r_0127 [erm] -> coenzyme A [erm] + ergosteryl oleate [erm]
   Genes: ARE1

3249. ergosteryl oleate [endoplasmic reticulum membrane] SLIME rxn (r_3972)
   ergosteryl oleate [erm] -> 0.661108 ergosterol ester backbone [erm] + 0.282467 C18:1 chain [cytosol]

3250. ergosterol ester transport, ER membrane-cytoplasm (r_3973)
   ergosterol ester backbone [erm] -> ergosterol ester backbone [cytosol]

3251. ergosterol ester transport, ER membrane-cytoplasm (reversible) (r_3973_REV)
   ergosterol ester backbone [cytosol] -> ergosterol ester backbone [erm]

3252. ergosteryl oleate transport, ER membrane-lipid particle (r_3722)
   ergosteryl oleate [erm] -> ergosteryl oleate [lp]

3253. ergosteryl oleate transport, ER membrane-lipid particle (reversible) (r_3722_REV)
   ergosteryl oleate [lp] -> ergosteryl oleate [erm]

3254. acyl-CoA:sterol acyltransferase (oleoyl-CoA:ergosterol), ER membrane (No2) (r_0127No2)
   pmet_r_0127 [erm] + 2.68998e-08 prot_P53629 [cytosol] -> coenzyme A [erm] + ergosteryl oleate [erm]
   Genes: ARE2

3255. acyl-CoA:sterol acyltransferase (palmitoleoyl-CoA:ergosterol), ER membrane (No1) (r_0132No1)
   2.68998e-08 prot_P25628 [cytosol] + pmet_r_0132 [erm] -> coenzyme A [erm] + ergosteryl palmitoleate [erm]
   Genes: ARE1

3256. ergosteryl palmitoleate [endoplasmic reticulum membrane] SLIME rxn (r_3971)
   ergosteryl palmitoleate [erm] -> 0.633054 ergosterol ester backbone [erm] + 0.254413 C16:1 chain [cytosol]

3257. ergosteryl palmitoleate transport, ER membrane-lipid particle (r_3721)
   ergosteryl palmitoleate [erm] -> ergosteryl palmitoleate [lp]

3258. ergosteryl palmitoleate transport, ER membrane-lipid particle (reversible) (r_3721_REV)
   ergosteryl palmitoleate [lp] -> ergosteryl palmitoleate [erm]

3259. acyl-CoA:sterol acyltransferase (palmitoleoyl-CoA:ergosterol), ER membrane (No2) (r_0132No2)
   2.68998e-08 prot_P53629 [cytosol] + pmet_r_0132 [erm] -> coenzyme A [erm] + ergosteryl palmitoleate [erm]
   Genes: ARE2

3260. adenylate kinase (No1) (r_0149No1)
   AMP [mitochondrion] + ATP [mitochondrion] + 2.37417e-06 prot_P26364 [cytosol] -> 2 ADP [mitochondrion]
   Genes: ADK2

3261. adenylate kinase (GTP) (No1) (r_0150No1)
   AMP [mitochondrion] + GTP [mitochondrion] + 2.37417e-06 prot_P26364 [cytosol] -> ADP [mitochondrion] + GDP [mitochondrion]
   Genes: ADK2

3262. mitochondrial alcohol dehydrogenase (No1) (r_0165No1)
   pmet_r_0165 [mitochondrion] + 3.08642e-07 prot_P10127 [cytosol] -> ethanol [mitochondrion] + NAD [mitochondrion]
   Genes: ADH4

3263. ethanol transport, mitochondrial (reversible) (r_1763_REV)
   ethanol [mitochondrion] -> ethanol [cytosol]

3264. ethanol transport (r_1762)
   ethanol [cytosol] -> ethanol [extracellular space]

3265. ethanol transport (reversible) (r_1762_REV)
   ethanol [extracellular space] -> ethanol [cytosol]

3266. ethanol transport, mitochondrial (r_1763)
   ethanol [cytosol] -> ethanol [mitochondrion]

3267. mitochondrial alcohol dehydrogenase (No2) (r_0165No2)
   pmet_r_0165 [mitochondrion] + 9.81547e-07 prot_P07246 [cytosol] -> ethanol [mitochondrion] + NAD [mitochondrion]
   Genes: ADH3

3268. aldehyde dehydrogenase (2-methylbutanol, NAD) (No1) (r_0167No1)
   3.08642e-07 prot_P10127 [cytosol] + pmet_r_0167 [mitochondrion] -> 2-methylbutanol [mitochondrion] + NAD [mitochondrion]
   Genes: ADH4

3269. 2-methyl-1-butanol transport (reversible) (r_1576_REV)
   2-methylbutanol [mitochondrion] -> 2-methylbutanol [cytosol]

3270. 2-methyl-1-butanol transport (r_1575)
   2-methylbutanol [cytosol] -> 2-methylbutanol [extracellular space]

3271. 2-methyl-1-butanol transport (reversible) (r_1575_REV)
   2-methylbutanol [extracellular space] -> 2-methylbutanol [cytosol]

3272. 2-methyl-1-butanol transport (r_1576)
   2-methylbutanol [cytosol] -> 2-methylbutanol [mitochondrion]

3273. aldehyde dehydrogenase (2-methylbutanol, NAD) (No2) (r_0167No2)
   3.12813e-05 prot_P07246 [cytosol] + pmet_r_0167 [mitochondrion] -> 2-methylbutanol [mitochondrion] + NAD [mitochondrion]
   Genes: ADH3

3274. aldehyde dehydrogenase (2-phenylethanol, NAD) (No1) (r_0170No1)
   3.08642e-07 prot_P10127 [cytosol] + pmet_r_0170 [mitochondrion] -> 2-phenylethanol [mitochondrion] + NAD [mitochondrion]
   Genes: ADH4

3275. 2-phenylethanol transport (r_1591)
   2-phenylethanol [mitochondrion] -> 2-phenylethanol [cytosol]

3276. 2-phenylethanol transport (reversible) (r_1590_REV)
   2-phenylethanol [cytosol] -> 2-phenylethanol [extracellular space]

3277. 2-phenylethanol transport (r_1590)
   2-phenylethanol [extracellular space] -> 2-phenylethanol [cytosol]

3278. 2-phenylethanol transport (reversible) (r_1591_REV)
   2-phenylethanol [cytosol] -> 2-phenylethanol [mitochondrion]

3279. aldehyde dehydrogenase (2-phenylethanol, NAD) (No2) (r_0170No2)
   3.12813e-05 prot_P07246 [cytosol] + pmet_r_0170 [mitochondrion] -> 2-phenylethanol [mitochondrion] + NAD [mitochondrion]
   Genes: ADH3

3280. aldehyde dehydrogenase (acetylaldehyde, NADP) (No1) (r_0175No1)
   pmet_r_0175 [mitochondrion] + 7.73754e-06 prot_P40047 [cytosol] -> acetate [mitochondrion] + 2 H+ [mitochondrion] + NADPH [mitochondrion]
   Genes: ALD5

3281. aldehyde dehydrogenase (acetylaldehyde, NADP) (No2) (r_0175No2)
   7.73754e-06 prot_P46367 [cytosol] + pmet_r_0175 [mitochondrion] -> acetate [mitochondrion] + 2 H+ [mitochondrion] + NADPH [mitochondrion]
   Genes: ALD4

3282. aldehyde dehydrogenase (indole-3-acetaldehyde, NADP) (No1) (r_0178No1)
   3.90851e-06 prot_P40047 [cytosol] + pmet_r_0178 [mitochondrion] -> 2 H+ [mitochondrion] + indole-3-acetate [mitochondrion] + NADPH [mitochondrion]
   Genes: ALD5

3283. indole-3-acetate transport (reversible) (r_1846_REV)
   indole-3-acetate [mitochondrion] -> indole-3-acetate [cytosol]

3284. indole-3-acetate transport (r_1846)
   indole-3-acetate [cytosol] -> indole-3-acetate [mitochondrion]

3285. aldehyde dehydrogenase (indole-3-acetaldehyde, NADP) (No2) (r_0178No2)
   3.90851e-06 prot_P46367 [cytosol] + pmet_r_0178 [mitochondrion] -> 2 H+ [mitochondrion] + indole-3-acetate [mitochondrion] + NADPH [mitochondrion]
   Genes: ALD4

3286. aldehyde dehydrogenase (isoamyl alcohol, NAD) (No1) (r_0180No1)
   3.08642e-07 prot_P10127 [cytosol] + pmet_r_0180 [mitochondrion] -> isoamylol [mitochondrion] + NAD [mitochondrion]
   Genes: ADH4

3287. isoamyl alcohol transport (reversible) (r_1864_REV)
   isoamylol [mitochondrion] -> isoamylol [cytosol]

3288. isoamyl alcohol transport (r_1863)
   isoamylol [cytosol] -> isoamylol [extracellular space]

3289. isoamyl alcohol transport (reversible) (r_1863_REV)
   isoamylol [extracellular space] -> isoamylol [cytosol]

3290. isoamyl alcohol transport (r_1864)
   isoamylol [cytosol] -> isoamylol [mitochondrion]

3291. aldehyde dehydrogenase (isoamyl alcohol, NAD) (No2) (r_0180No2)
   3.12813e-05 prot_P07246 [cytosol] + pmet_r_0180 [mitochondrion] -> isoamylol [mitochondrion] + NAD [mitochondrion]
   Genes: ADH3

3292. aldehyde dehydrogenase (isobutyl alcohol, NAD) (No1) (r_0183No1)
   3.08642e-07 prot_P10127 [cytosol] + pmet_r_0183 [mitochondrion] -> isobutanol [mitochondrion] + NAD [mitochondrion]
   Genes: ADH4

3293. isobutyl alcohol transport (reversible) (r_1869_REV)
   isobutanol [mitochondrion] -> isobutanol [cytosol]

3294. isobutyl alcohol transport (r_1868)
   isobutanol [cytosol] -> isobutanol [extracellular space]

3295. isobutyl alcohol transport (reversible) (r_1868_REV)
   isobutanol [extracellular space] -> isobutanol [cytosol]

3296. isobutyl alcohol transport (r_1869)
   isobutanol [cytosol] -> isobutanol [mitochondrion]

3297. aldehyde dehydrogenase (isobutyl alcohol, NAD) (No2) (r_0183No2)
   3.12813e-05 prot_P07246 [cytosol] + pmet_r_0183 [mitochondrion] -> isobutanol [mitochondrion] + NAD [mitochondrion]
   Genes: ADH3

3298. aldehyde dehydrogenase (tryptophol, NAD) (No1) (r_0187No1)
   3.08642e-07 prot_P10127 [cytosol] + pmet_r_0187 [mitochondrion] -> NAD [mitochondrion] + tryptophol [mitochondrion]
   Genes: ADH4

3299. tryptophol transport (reversible) (r_2085_REV)
   tryptophol [mitochondrion] -> tryptophol [cytosol]

3300. tryptophol transport (r_2084)
   tryptophol [cytosol] -> tryptophol [extracellular space]

3301. tryptophol transport (reversible) (r_2084_REV)
   tryptophol [extracellular space] -> tryptophol [cytosol]

3302. tryptophol transport (r_2085)
   tryptophol [cytosol] -> tryptophol [mitochondrion]

3303. aldehyde dehydrogenase (tryptophol, NAD) (No2) (r_0187No2)
   3.12813e-05 prot_P07246 [cytosol] + pmet_r_0187 [mitochondrion] -> NAD [mitochondrion] + tryptophol [mitochondrion]
   Genes: ADH3

3304. alpha 1,2-mannosyltransferase (No1) (r_0192No1)
   pmet_r_0192 [Golgi apparatus] + 3.91788e-06 prot_P38131 [cytosol] -> alpha-D-mannosyl-beta-D-mannosyldiacetylchitobiosyldiphosphodolichol [Golgi apparatus] + GDP [Golgi apparatus] + H+ [Golgi apparatus]
   Genes: KTR4

3305. alpha 1,2-mannosyltransferase (No2) (r_0192No2)
   pmet_r_0192 [Golgi apparatus] + 3.91788e-06 prot_P38130 [cytosol] -> alpha-D-mannosyl-beta-D-mannosyldiacetylchitobiosyldiphosphodolichol [Golgi apparatus] + GDP [Golgi apparatus] + H+ [Golgi apparatus]
   Genes: KTR3

3306. alpha 1,2-mannosyltransferase (No3) (r_0192No3)
   pmet_r_0192 [Golgi apparatus] + 3.91788e-06 prot_P27809 [cytosol] -> alpha-D-mannosyl-beta-D-mannosyldiacetylchitobiosyldiphosphodolichol [Golgi apparatus] + GDP [Golgi apparatus] + H+ [Golgi apparatus]
   Genes: KRE2

3307. alpha 1,2-mannosyltransferase (No4) (r_0192No4)
   pmet_r_0192 [Golgi apparatus] + 3.91788e-06 prot_P26725 [cytosol] -> alpha-D-mannosyl-beta-D-mannosyldiacetylchitobiosyldiphosphodolichol [Golgi apparatus] + GDP [Golgi apparatus] + H+ [Golgi apparatus]
   Genes: YUR1

3308. alpha 1,2-mannosyltransferase (No5) (r_0192No5)
   pmet_r_0192 [Golgi apparatus] + 3.91788e-06 prot_P33550 [cytosol] -> alpha-D-mannosyl-beta-D-mannosyldiacetylchitobiosyldiphosphodolichol [Golgi apparatus] + GDP [Golgi apparatus] + H+ [Golgi apparatus]
   Genes: KTR2

3309. alpha 1,2-mannosyltransferase (No6) (r_0192No6)
   pmet_r_0192 [Golgi apparatus] + 3.91788e-06 prot_P53966 [cytosol] -> alpha-D-mannosyl-beta-D-mannosyldiacetylchitobiosyldiphosphodolichol [Golgi apparatus] + GDP [Golgi apparatus] + H+ [Golgi apparatus]
   Genes: KTR5

3310. alpha 1,2-mannosyltransferase (No7) (r_0192No7)
   pmet_r_0192 [Golgi apparatus] + 3.91788e-06 prot_P27810 [cytosol] -> alpha-D-mannosyl-beta-D-mannosyldiacetylchitobiosyldiphosphodolichol [Golgi apparatus] + GDP [Golgi apparatus] + H+ [Golgi apparatus]
   Genes: KTR1

3311. alpha 1,2-mannosyltransferase (No8) (r_0192No8)
   pmet_r_0192 [Golgi apparatus] + 3.91788e-06 prot_P54070 [cytosol] -> alpha-D-mannosyl-beta-D-mannosyldiacetylchitobiosyldiphosphodolichol [Golgi apparatus] + GDP [Golgi apparatus] + H+ [Golgi apparatus]
   Genes: KTR6

3312. alpha,alpha-trehalase (No1) (r_0193No1)
   pmet_r_0193 [vacuole] + 0.000181681 prot_P48016 [cytosol] -> 2 D-glucose [vacuole]
   Genes: ATH1

3313. alpha,alpha-trehalase (No2) (r_0193No2)
   pmet_r_0193 [vacuole] + 1.66334e-06 prot_P35172 [cytosol] -> 2 D-glucose [vacuole]
   Genes: NTH2

3314. ATP synthase (arm) (arm_r_0226)
   ADP [mitochondrion] + 3 H+ [cytosol] + phosphate [mitochondrion] -> pmet_r_0226 [mitochondrion]
   Genes: (ATP8 and ATP6 and OLI1 and ATP1 and ATP3 and ATP16 and ATP5 and TIM11 and ATP17 and ATP2 and ATP7 and ATP14 and ATP18 and ATP4 and ATP15) or (ATP8 and ATP6 and OLI1 and ATP1 and ATP3 and ATP16 and ATP5 and ATP17 and ATP2 and ATP7 and ATP14 and ATP18 and ATP4 and ATP15 and ATP20)

3315. ATPase, cytosolic (No1) (r_0227No1)
   pmet_r_0227 [cytosol] + 9.25926e-05 prot_P32903 [cytosol] + 9.25926e-05 prot_P40975 [cytosol] + 9.25926e-05 prot_P05030 [cytosol] -> ADP [cytosol] + H+ [extracellular space] + phosphate [cytosol]
   Genes: PMP1 and PMP2 and PMA1

3316. ATPase, cytosolic (No2) (r_0227No2)
   pmet_r_0227 [cytosol] + 9.25926e-05 prot_P32903 [cytosol] + 9.25926e-05 prot_P40975 [cytosol] + 9.25926e-05 prot_P19657 [cytosol] -> ADP [cytosol] + H+ [extracellular space] + phosphate [cytosol]
   Genes: PMP1 and PMP2 and PMA2

3317. catalase (No1) (r_0256No1)
   2 hydrogen peroxide [compartment p] + 3.26797e-10 prot_P15202 [cytosol] -> 2 H2O [compartment p] + oxygen [compartment p]
   Genes: CTA1

3318. ceramide-1 synthase (24C) (No1) (r_0263No1)
   pmet_r_0263 [er] + 0.00469219 prot_P38703 [cytosol] + 0.00469219 prot_Q03579 [cytosol] -> ceramide-1 (C24) [er] + coenzyme A [er] + H+ [er]
   Genes: LAG1 and LIP1

3319. ceramide-1 synthase (24C) (No2) (r_0263No2)
   pmet_r_0263 [er] + 0.00469219 prot_Q03579 [cytosol] + 0.00469219 prot_P28496 [cytosol] -> ceramide-1 (C24) [er] + coenzyme A [er] + H+ [er]
   Genes: LAC1 and LIP1

3320. ceramide-1 synthase (26C) (No1) (r_0264No1)
   0.00469219 prot_P38703 [cytosol] + 0.00469219 prot_Q03579 [cytosol] + pmet_r_0264 [er] -> ceramide-1 (C26) [er] + coenzyme A [er] + H+ [er]
   Genes: LAG1 and LIP1

3321. ceramide-1 synthase (26C) (No2) (r_0264No2)
   0.00469219 prot_Q03579 [cytosol] + 0.00469219 prot_P28496 [cytosol] + pmet_r_0264 [er] -> ceramide-1 (C26) [er] + coenzyme A [er] + H+ [er]
   Genes: LAC1 and LIP1

3322. ceramide-2 synthase (24C) (No1) (r_0265No1)
   0.00469219 prot_P38703 [cytosol] + 0.00469219 prot_Q03579 [cytosol] + pmet_r_0265 [er] -> ceramide-2 (C24) [er] + coenzyme A [er] + H+ [er]
   Genes: LAG1 and LIP1

3323. ceramide-2 synthase (24C) (No2) (r_0265No2)
   0.00469219 prot_Q03579 [cytosol] + 0.00469219 prot_P28496 [cytosol] + pmet_r_0265 [er] -> ceramide-2 (C24) [er] + coenzyme A [er] + H+ [er]
   Genes: LAC1 and LIP1

3324. ceramide-2 synthase (26C) (No1) (r_0266No1)
   0.00469219 prot_P38703 [cytosol] + 0.00469219 prot_Q03579 [cytosol] + pmet_r_0266 [er] -> ceramide-2 (C26) [er] + coenzyme A [er] + H+ [er]
   Genes: LAG1 and LIP1

3325. ceramide-2 synthase (26C) (No2) (r_0266No2)
   0.00469219 prot_Q03579 [cytosol] + 0.00469219 prot_P28496 [cytosol] + pmet_r_0266 [er] -> ceramide-2 (C26) [er] + coenzyme A [er] + H+ [er]
   Genes: LAC1 and LIP1

3326. chitin deacetylase (No1) (r_0271No1)
   pmet_r_0271 [cytosol] + 5.0272e-07 prot_Q06702 [cytosol] -> acetate [cytosol] + chitosan [ce] + H+ [cytosol]
   Genes: CDA1

3327. acetate transport (r_1106)
   acetate [cytosol] -> acetate [extracellular space]
   Genes: ADY2

3328. acetate transport (reversible) (r_1106_REV)
   acetate [extracellular space] -> acetate [cytosol]
   Genes: ADY2

3329. acetate transport (r_1635)
   acetate [cytosol] -> acetate [nucleus]

3330. acetate transport (reversible) (r_1635_REV)
   acetate [nucleus] -> acetate [cytosol]

3331. acetyl-CoA synthetase nuclear (No1) (r_0114No1)
   acetate [nucleus] + ATP [nucleus] + coenzyme A [nucleus] + 4.45157e-06 prot_P52910 [cytosol] -> acetyl-CoA [nucleus] + AMP [nucleus] + diphosphate [nucleus]
   Genes: ACS2

3332. acetyl-CoA transport (reversible) (r_1637_REV)
   acetyl-CoA [nucleus] -> acetyl-CoA [cytosol]

3333. acetyl-CoA transport (r_1637)
   acetyl-CoA [cytosol] -> acetyl-CoA [nucleus]

3334. chitin deacetylase (No2) (r_0271No2)
   pmet_r_0271 [cytosol] + 5.0272e-07 prot_Q06703 [cytosol] -> acetate [cytosol] + chitosan [ce] + H+ [cytosol]
   Genes: CDA2

3335. cis-prenyltransferase step 01 (No1) (r_0281No1)
   pmet_r_0281 [lp] + 8.41751e-05 prot_P35196 [cytosol] -> diphosphate [lp] + geranylgeranyl diphosphate [lp]
   Genes: RER2

3336. cis-prenyltransferase step 01 (No2) (r_0281No2)
   pmet_r_0281 [lp] + 8.41751e-05 prot_Q03175 [cytosol] -> diphosphate [lp] + geranylgeranyl diphosphate [lp]
   Genes: SRT1

3337. cis-prenyltransferase step 02 (No1) (r_0282No1)
   0.000816993 prot_P35196 [cytosol] + pmet_r_0282 [lp] -> diphosphate [lp] + pentaprenyl diphosphate [lp]
   Genes: RER2

3338. cis-prenyltransferase step 02 (No2) (r_0282No2)
   0.000816993 prot_Q03175 [cytosol] + pmet_r_0282 [lp] -> diphosphate [lp] + pentaprenyl diphosphate [lp]
   Genes: SRT1

3339. cis-prenyltransferase step 03 (No1) (r_0283No1)
   0.00750751 prot_P35196 [cytosol] + pmet_r_0283 [lp] -> diphosphate [lp] + hexaprenyl diphosphate [lp]
   Genes: RER2

3340. cis-prenyltransferase step 03 (No2) (r_0283No2)
   0.00750751 prot_Q03175 [cytosol] + pmet_r_0283 [lp] -> diphosphate [lp] + hexaprenyl diphosphate [lp]
   Genes: SRT1

3341. cis-prenyltransferase step 04 (No1) (r_0284No1)
   0.00750751 prot_P35196 [cytosol] + pmet_r_0284 [lp] -> diphosphate [lp] + heptaprenyl diphosphate [lp]
   Genes: RER2

3342. cis-prenyltransferase step 04 (No2) (r_0284No2)
   0.00750751 prot_Q03175 [cytosol] + pmet_r_0284 [lp] -> diphosphate [lp] + heptaprenyl diphosphate [lp]
   Genes: SRT1

3343. cis-prenyltransferase step 05 (No1) (r_0285No1)
   0.00750751 prot_P35196 [cytosol] + pmet_r_0285 [lp] -> diphosphate [lp] + octaprenyl diphosphate [lp]
   Genes: RER2

3344. cis-prenyltransferase step 05 (No2) (r_0285No2)
   0.00750751 prot_Q03175 [cytosol] + pmet_r_0285 [lp] -> diphosphate [lp] + octaprenyl diphosphate [lp]
   Genes: SRT1

3345. cis-prenyltransferase step 06 (No1) (r_0286No1)
   0.00750751 prot_P35196 [cytosol] + pmet_r_0286 [lp] -> diphosphate [lp] + nonaprenyl diphosphate [lp]
   Genes: RER2

3346. cis-prenyltransferase step 06 (No2) (r_0286No2)
   0.00750751 prot_Q03175 [cytosol] + pmet_r_0286 [lp] -> diphosphate [lp] + nonaprenyl diphosphate [lp]
   Genes: SRT1

3347. cis-prenyltransferase step 07 (No1) (r_0287No1)
   0.00750751 prot_P35196 [cytosol] + pmet_r_0287 [lp] -> decaprenyl diphosphate [lp] + diphosphate [lp]
   Genes: RER2

3348. cis-prenyltransferase step 07 (No2) (r_0287No2)
   0.00750751 prot_Q03175 [cytosol] + pmet_r_0287 [lp] -> decaprenyl diphosphate [lp] + diphosphate [lp]
   Genes: SRT1

3349. cis-prenyltransferase step 08 (No1) (r_0288No1)
   0.00750751 prot_P35196 [cytosol] + pmet_r_0288 [lp] -> diphosphate [lp] + undecaprenyl diphosphate [lp]
   Genes: RER2

3350. cis-prenyltransferase step 08 (No2) (r_0288No2)
   0.00750751 prot_Q03175 [cytosol] + pmet_r_0288 [lp] -> diphosphate [lp] + undecaprenyl diphosphate [lp]
   Genes: SRT1

3351. cis-prenyltransferase step 09 (No1) (r_0289No1)
   0.00750751 prot_P35196 [cytosol] + pmet_r_0289 [lp] -> diphosphate [lp] + dodecaprenyl diphosphate [lp]
   Genes: RER2

3352. cis-prenyltransferase step 09 (No2) (r_0289No2)
   0.00750751 prot_Q03175 [cytosol] + pmet_r_0289 [lp] -> diphosphate [lp] + dodecaprenyl diphosphate [lp]
   Genes: SRT1

3353. cis-prenyltransferase step 10 (No1) (r_0290No1)
   0.00750751 prot_P35196 [cytosol] + pmet_r_0290 [lp] -> diphosphate [lp] + tridecaprenyl diphosphate [lp]
   Genes: RER2

3354. cis-prenyltransferase step 10 (No2) (r_0290No2)
   0.00750751 prot_Q03175 [cytosol] + pmet_r_0290 [lp] -> diphosphate [lp] + tridecaprenyl diphosphate [lp]
   Genes: SRT1

3355. cis-prenyltransferase step 11 (No1) (r_0291No1)
   0.00750751 prot_P35196 [cytosol] + pmet_r_0291 [lp] -> diphosphate [lp] + tetradecaprenyl diphosphate [lp]
   Genes: RER2

3356. cis-prenyltransferase step 11 (No2) (r_0291No2)
   0.00750751 prot_Q03175 [cytosol] + pmet_r_0291 [lp] -> diphosphate [lp] + tetradecaprenyl diphosphate [lp]
   Genes: SRT1

3357. cis-prenyltransferase step 12 (No1) (r_0292No1)
   0.00750751 prot_P35196 [cytosol] + pmet_r_0292 [lp] -> diphosphate [lp] + pentadecaprenyl diphosphate [lp]
   Genes: RER2

3358. cis-prenyltransferase step 12 (No2) (r_0292No2)
   0.00750751 prot_Q03175 [cytosol] + pmet_r_0292 [lp] -> diphosphate [lp] + pentadecaprenyl diphosphate [lp]
   Genes: SRT1

3359. cis-prenyltransferase step 13 (No1) (r_0293No1)
   0.00750751 prot_P35196 [cytosol] + pmet_r_0293 [lp] -> diphosphate [lp] + hexadecaprenyl diphosphate [lp]
   Genes: RER2

3360. cis-prenyltransferase step 13 (No2) (r_0293No2)
   0.00750751 prot_Q03175 [cytosol] + pmet_r_0293 [lp] -> diphosphate [lp] + hexadecaprenyl diphosphate [lp]
   Genes: SRT1

3361. cis-prenyltransferase step 14 (No1) (r_0294No1)
   0.00750751 prot_P35196 [cytosol] + pmet_r_0294 [lp] -> diphosphate [lp] + heptadecaprenyl diphosphate [lp]
   Genes: RER2

3362. cis-prenyltransferase step 14 (No2) (r_0294No2)
   0.00750751 prot_Q03175 [cytosol] + pmet_r_0294 [lp] -> diphosphate [lp] + heptadecaprenyl diphosphate [lp]
   Genes: SRT1

3363. cis-prenyltransferase step 15 (No1) (r_0295No1)
   0.00750751 prot_P35196 [cytosol] + pmet_r_0295 [lp] -> diphosphate [lp] + octadecaprenyl diphosphate [lp]
   Genes: RER2

3364. cis-prenyltransferase step 15 (No2) (r_0295No2)
   0.00750751 prot_Q03175 [cytosol] + pmet_r_0295 [lp] -> diphosphate [lp] + octadecaprenyl diphosphate [lp]
   Genes: SRT1

3365. cis-prenyltransferase step 16 (No1) (r_0296No1)
   0.00750751 prot_P35196 [cytosol] + pmet_r_0296 [lp] -> diphosphate [lp] + nonadecaprenyl diphosphate [lp]
   Genes: RER2

3366. cis-prenyltransferase step 16 (No2) (r_0296No2)
   0.00750751 prot_Q03175 [cytosol] + pmet_r_0296 [lp] -> diphosphate [lp] + nonadecaprenyl diphosphate [lp]
   Genes: SRT1

3367. cis-prenyltransferase step 17 (No1) (r_0297No1)
   0.00750751 prot_P35196 [cytosol] + pmet_r_0297 [lp] -> diphosphate [lp] + icosaprenyl diphosphate [lp]
   Genes: RER2

3368. cis-prenyltransferase step 17 (No2) (r_0297No2)
   0.00750751 prot_Q03175 [cytosol] + pmet_r_0297 [lp] -> diphosphate [lp] + icosaprenyl diphosphate [lp]
   Genes: SRT1

3369. cis-prenyltransferase step 18 (No1) (r_0298No1)
   0.00750751 prot_P35196 [cytosol] + pmet_r_0298 [lp] -> diphosphate [lp] + henicosaprenyl diphosphate [lp]
   Genes: RER2

3370. cis-prenyltransferase step 18 (No2) (r_0298No2)
   0.00750751 prot_Q03175 [cytosol] + pmet_r_0298 [lp] -> diphosphate [lp] + henicosaprenyl diphosphate [lp]
   Genes: SRT1

3371. cis-prenyltransferase step 19 (No1) (r_0299No1)
   0.00750751 prot_P35196 [cytosol] + pmet_r_0299 [lp] -> diphosphate [lp] + docosaprenyl diphosphate [lp]
   Genes: RER2

3372. cis-prenyltransferase step 19 (No2) (r_0299No2)
   0.00750751 prot_Q03175 [cytosol] + pmet_r_0299 [lp] -> diphosphate [lp] + docosaprenyl diphosphate [lp]
   Genes: SRT1

3373. citrate synthase (No1) (r_0300No1)
   pmet_r_0300 [mitochondrion] + 1.96587e-06 prot_P00890 [cytosol] -> citrate [mitochondrion] + coenzyme A [mitochondrion] + H+ [mitochondrion]
   Genes: CIT1

3374. citrate synthase (No2) (r_0300No2)
   1.96587e-06 prot_P43635 [cytosol] + pmet_r_0300 [mitochondrion] -> citrate [mitochondrion] + coenzyme A [mitochondrion] + H+ [mitochondrion]
   Genes: CIT3

3375. dephospho-CoA kinase (No1) (r_0334No1)
   3'-dephospho-CoA [mitochondrion] + ATP [mitochondrion] + 0.00577501 prot_Q03941 [cytosol] -> ADP [mitochondrion] + coenzyme A [mitochondrion] + H+ [mitochondrion]
   Genes: CAB5

3376. dolichyl-phosphate-mannose--protein mannosyltransferase (No1) (r_0362No1)
   pmet_r_0362 [er] + 0.0517598 prot_P31382 [cytosol] + 0.0517598 prot_P33775 [cytosol] -> dolichyl phosphate [er] + H+ [er] + mannan [er]
   Genes: PMT2 and PMT1

3377. mannan transport (reversible) (r_1932_REV)
   mannan [er] -> mannan [cytosol]

3378. mannan transport (r_1932)
   mannan [cytosol] -> mannan [er]

3379. dolichyl-phosphate-mannose--protein mannosyltransferase (No2) (r_0362No2)
   pmet_r_0362 [er] + 3.91788e-06 prot_P52867 [cytosol] -> dolichyl phosphate [er] + H+ [er] + mannan [er]
   Genes: PMT5

3380. dolichyl-phosphate-mannose--protein mannosyltransferase (No3) (r_0362No3)
   pmet_r_0362 [er] + 0.0517598 prot_P46971 [cytosol] -> dolichyl phosphate [er] + H+ [er] + mannan [er]
   Genes: PMT4

3381. dolichyl-phosphate-mannose--protein mannosyltransferase (No4) (r_0362No4)
   pmet_r_0362 [er] + 0.0517598 prot_P47190 [cytosol] -> dolichyl phosphate [er] + H+ [er] + mannan [er]
   Genes: PMT3